One subsystem of Path2Models BMID000000141598, a genome-scale metabolic model of Borrelia burgdorferi (strain ZS7): 18 reactions and 14 genes.
The model assigns no subsystems; reactions are grouped by the KEGG pathway of their KEGG reaction, so a group may be only a fragment of its pathway. Arrows are two-way because the pipeline did not curate directions.

reaction | equation | compartment | EC | gene rule | PMID
D-fructose-1,6-bisphosphate D-glyceraldehyde-3-phosphate-lyase (glycerone-phosphate-forming) | D-fructofuranose 1,6-bisphosphate(4-) <=> D-glyceraldehyde 3-phosphate + glycerone phosphate | intracellular | 4.1.2.13 | BbuZS7_0451 | -
D-glyceraldehyde-3-phosphate:NAD+ oxidoreductase (phosphorylating) | H(+) + NADH(2-) + 3-phosphonato-D-glyceroyl phosphate(4-) <=> D-glyceraldehyde 3-phosphate + NAD(+) + phosphate | intracellular | 1.2.1.12, 1.2.1.13, 1.2.1.59 | BbuZS7_0058 | -
D-glyceraldehyde-3-phosphate aldose-ketose-isomerase | glycerone phosphate <=> D-glyceraldehyde 3-phosphate | intracellular | 5.3.1.1 | BbuZS7_0056 | -
D-glyceraldehyde-3-phosphate:NADP+ oxidoreductase (phosphorylating) | H(+) + 3-phosphonato-D-glyceroyl phosphate(4-) + NADPH <=> NADP(+) + D-glyceraldehyde 3-phosphate + phosphate | intracellular | 1.2.1.13, 1.2.1.59 | BbuZS7_0058 | -
(S)-Lactate:NAD+ oxidoreductase | H(+) + NADH(2-) + pyruvate <=> (S)-lactate + NAD(+) | intracellular | 1.1.1.27 | BbuZS7_0087 | -
ATP:pyruvate 2-O-phosphotransferase | pyruvate + ATP <=> H(+) + ADP + phosphoenolpyruvate | intracellular | 2.7.1.40 | BbuZS7_0352 or BbuZS7_0475 | -
2-phospho-D-glycerate hydro-lyase (phosphoenolpyruvate-forming) | H2O + phosphoenolpyruvate <=> 2-phospho-D-glycerate | intracellular | 4.2.1.11 | BbuZS7_0341 | -
2-Phospho-D-glycerate 2,3-phosphomutase | 3-phospho-D-glycerate <=> 2-phospho-D-glycerate | intracellular | 5.4.2.1, 5.4.2.4 | BbuZS7_0678 | -
ATP:D-fructose-6-phosphate 1-phosphotransferase | H(+) + D-fructofuranose 1,6-bisphosphate(4-) + ADP <=> ATP + beta-D-fructofuranose 6-phosphate(2-) | intracellular | 2.7.1.11 | BbuZS7_0751 | -
alpha-D-Glucose 6-phosphate ketol-isomerase | beta-D-fructofuranose 6-phosphate(2-) <=> alpha-D-glucose 6-phosphate(2-) | intracellular | 5.3.1.9 | BbuZS7_0755 | -
Protein-N(pai)-phosphohistidine:sugar N(pai)-phosphotransferase | 2 H(+) + alpha-D-glucose 6-phosphate(2-) + Protein histidine <=> D-glucopyranose + Protein N(pi)-phospho-L-histidine | intracellular | 2.7.1.69 | BbuZS7_0116 or BbuZS7_0569 or BbuZS7_0665 | -
Protein-N(pai)-phosphohistidine:sugar N(pai)-phosphotransferase | 2 H(+) + arbutin 6-phosphate + Protein histidine <=> hydroquinone O-beta-D-glucopyranoside + Protein N(pi)-phospho-L-histidine | intracellular | 2.7.1.69 | BbuZS7_0569 | -
Protein-N(pai)-phosphohistidine:sugar N(pai)-phosphotransferase | 2 H(+) + salicin-6-phosphate + Protein histidine <=> salicin + Protein N(pi)-phospho-L-histidine | intracellular | 2.7.1.69 | BbuZS7_0569 | -
alpha-D-Glucose 6-phosphate ketol-isomerase | alpha-D-glucose 6-phosphate(2-) <=> beta-D-glucose 6-phosphate(2-) | intracellular | 5.1.3.15, 5.3.1.9 | BbuZS7_0755 | -
D-glucose-6-phosphate aldose-ketose-isomerase | beta-D-fructofuranose 6-phosphate(2-) <=> beta-D-glucose 6-phosphate(2-) | intracellular | 5.3.1.9 | BbuZS7_0755 | -
D-Fructose-1,6-bisphosphate 1-phosphohydrolase | H2O + D-fructofuranose 1,6-bisphosphate(4-) <=> beta-D-fructofuranose 6-phosphate(2-) + phosphate | intracellular | 3.1.3.11 | BbuZS7_0751 | -
ADP:D-fructose-6-phosphate 1-phosphotransferase | H(+) + AMP + D-fructofuranose 1,6-bisphosphate(4-) <=> ADP + beta-D-fructofuranose 6-phosphate(2-) | intracellular | 2.7.1.146 | BbuZS7_0751 | -
ATP:3-phospho-D-glycerate 1-phosphotransferase | 3-phosphonato-D-glyceroyl phosphate(4-) + ADP <=> 3-phospho-D-glycerate + ATP | intracellular | 2.7.2.3 | BbuZS7_0057 | -

Genes: BbuZS7_0451, BbuZS7_0087, BbuZS7_0352, BbuZS7_0475, BbuZS7_0341, BbuZS7_0678, BbuZS7_0058, BbuZS7_0056, BbuZS7_0751, BbuZS7_0116, BbuZS7_0569, BbuZS7_0665, BbuZS7_0755, BbuZS7_0057

Subsystem: Glycolysis / Gluconeogenesis